4-aminobutanoate degradation III in an organism or community that the file does not name
Subsystem of MGYG000315127.gff (ParkinsonLab/ChickenGIT_modeling), a genome-scale metabolic model of an organism or community that the file does not name. It holds 4 reactions and 1 gene.

1. Succinate-semialdehyde:NAD+ oxidoreductase (rxn00508_c0), EC 1.2.1.24
   H2O + NAD + 4-Oxobutanoate → 2 H+ + NADH + Succinate  (cytosol)
   Genes: MGYG000315127_13_36940_38364

2. Succinate-semialdehyde:NADP+ oxidoreductase (rxn00509_c0), EC 1.2.1.79
   H2O + NADP + 4-Oxobutanoate → 2 H+ + NADPH + Succinate  (cytosol)
   Genes: MGYG000315127_13_36940_38364

3. 4-hydroxybutanoate:NADP+ oxidoreductase (rxn38971_c0), EC 1.2.1.16
   H+ + NADPH + 4-Oxobutanoate → NADP + 4-Hydroxybutanoate  (cytosol)
   Genes: MGYG000315127_13_36940_38364

4. 4-Hydroxybutanoate:NAD+ oxidoreductase (rxn38972_c0), EC 1.2.1.16
   H+ + NADH + 4-Oxobutanoate ⇌ NAD + 4-Hydroxybutanoate  (cytosol)
   Genes: MGYG000315127_13_36940_38364